Thiamine metabolism in Faecalibacterium prausnitzii
Subsystem of 853.268 (emmamglass/ProbioticsAndWomensHealth), a genome-scale metabolic model of Faecalibacterium prausnitzii. It holds 8 reactions and 9 genes.
The model file names no subsystems; reactions are grouped by the subsystem or pathway that their identifiers have in BiGG, VMH, KEGG or MetaCyc, so a group may be only a fragment of its pathway.
The model names genes by KEGG entries, such as fpr:FP2_26260. These are probably homologs, not this organism's own genes.

- 4-Methyl-5--2-hydroxyethyl-thiazole + ATP <-> ADP + H+ + 4-Methyl-5--2-phosphoethyl-thiazole in the cytosol. Hydroxyethylthiazole Kinase (EC 2.7.1.50), encoded by fpr:FP2_26260.
- 4-Methyl-5--2-phosphoethyl-thiazole + 4-Amino-2-methyl-5-diphosphomethylpyrimidine + H+ <-> PPi + Thiamine phosphate in the cytosol. Tmp-Ppase (EC 2.5.1.3), encoded by fpr:FP2_26250.
- Thiamine phosphate + H2O -> Thiamin + Phosphate + H+ in the cytosol. Rxnqt-4191.D (EC 3.1.3.-, 3.1.3.100, 3.1.3.2), encoded by fpa:FPR_12230 or psuu:Psuf_007680 or fpra:CG447_01910 or emt:CPZ25_010095.
- ATP + Thiamin <-> AMP + TPP + H+ in the cytosol. Thiamine Pyrophosphokinase (EC 2.7.6.2), encoded by fpra:CG447_01905.
- TPP + H2O <-> Phosphate + H+ + Thiamine phosphate in the cytosol. Thiamin Diphosphate Phosphohydrolase (EC 3.6.1.15), encoded by psuu:Psuf_007680 or fpra:CG447_01910 or emt:CPZ25_010095.
- Pyruvate + H+ + Glyceraldehyde3-phosphate -> CO2 + 1-deoxy-D-xylulose5-phosphate in the cytosol. 1-Deoxy-D-Xylulose-5-Phosphate Synthase (EC 2.2.1.7), encoded by fpra:CG447_01360.
- Toxopyrimidine + ATP <-> ADP + H+ + 4-Amino-5-phosphomethyl-2-methylpyrimidine in the cytosol. Hydroxymethylpyrimidine Kinase (Phosphorylating) (EC 2.7.1.49), encoded by fpra:CG447_13965.
- 4-Amino-5-phosphomethyl-2-methylpyrimidine + ATP <-> ADP + 4-Amino-2-methyl-5-diphosphomethylpyrimidine in the cytosol. Hydroxymethylpyrimidine Phosphokinase (EC 2.7.4.7), encoded by fpra:CG447_13965.